Transport, Outer Membrane in Cutibacterium avidum 44067
Subsystem of EMBL GEMs Cutibacterium avidum 44067, a genome-scale metabolic model of Cutibacterium avidum 44067. It holds 11 reactions and 1 gene.
The model file names no subsystems; reactions are grouped by the subsystem or pathway that their identifiers have in BiGG, VMH, KEGG or MetaCyc, so a group may be only a fragment of its pathway.

- 3-Methylbutanoic acid [extracellular space] ⇌ 3-Methylbutanoic acid [periplasm]. 3-methylbutanoic acid transport via diffusion (extracellular to periplasm), encoded by PALO_RS09240.
- 3-Oxoadipate [extracellular space] ⇌ 3-Oxoadipate [periplasm]. 3OXOADPt LPAREN ex RPAREN, no gene assigned.
- N-Acetylneuraminate [extracellular space] ⇌ N-Acetylneuraminate [periplasm]. N-acetylneuraminate transport via diffusion (extracellular to periplasm), no gene assigned.
- Benzoate [extracellular space] ⇌ Benzoate [periplasm]. Benzoate transport via diffusion (extracellular to periplasm), encoded by PALO_RS09240.
- Dodecanoate (n-C12:0) [extracellular space] → Dodecanoate (n-C12:0) [periplasm]. Fatty acid (dodecanoate) transport via facilitated irreversible diffusion (extracellular to periplasm), no gene assigned.
- Guanine [extracellular space] ⇌ Guanine [periplasm]. Guanine transport via diffusion (extracellular to periplasm), encoded by PALO_RS09240.
- Protoheme [periplasm] → Protoheme [extracellular space]. Protoheme transport irreversible out via diffusion (periplasm to extracellular), no gene assigned.
- Toluene [extracellular space] ⇌ Toluene [periplasm]. Toluene  outer membrane porin transport, encoded by PALO_RS09240.
- Tetradecanoate (n-C14:0) [extracellular space] → Tetradecanoate (n-C14:0) [periplasm]. Tetradecanoate transport via facilitated irreversible diffusion (extracellular to periplasm), no gene assigned.
- Tetradecenoate (n-C14:1) [extracellular space] → Tetradecenoate (n-C14:1) [periplasm]. Tetradecenoate transport via facilitated irreversible diffusion (extracellular to periplasm), no gene assigned.
- Uridine [extracellular space] ⇌ Uridine [periplasm]. Uridine transport via diffusion (extracellular to periplasm), no gene assigned.